One subsystem of AGORA2 Bacillus subtilis subsp spizizenii DV1 B 1, a genome-scale metabolic model of Bacillus subtilis subsp spizizenii DV1 B 1, version 2.01: 18 reactions and 19 genes.

- Citrate ⇌ cis-Aconitate + H2O in the cytosol. aconitase (half-reaction A, Citrate hydro-lyase) (EC 4.2.1.3), encoded by GYQ_RS0109825 and GYQ_RS0109825.
- cis-Aconitate + H2O ⇌ Isocitrate in the cytosol. aconitase (half-reaction B, Isocitrate hydro-lyase) (EC 4.2.1.3), encoded by GYQ_RS0109825 and GYQ_RS0109825.
- Isocitrate + NAD+ → 2-Oxoglutarate + CO2 + NADH in the cytosol. isocitrate dehydrogenase NAD irreversible, no gene assigned.
- 2-Oxoglutarate + H+ + Thiamine diphosphate → 3-Carboxy-1-hydroxypropyl-ThPP + CO2 in the cytosol. 2-oxoglutarate dehydrogenase (EC 1.2.4.2), encoded by 1051503.3.2065_12.peg or 1051503.3.2066_11.peg.
- 3-Carboxy-1-hydroxypropyl-ThPP + lipoamide ⇌ S-Succinyldihydrolipoamide + Thiamine diphosphate in the cytosol. 3-Carboxy-1-hydroxypropyl-ThPP:lipoamide (EC 1.2.4.2), encoded by 1051503.3.2065_12.peg or 1051503.3.2066_11.peg.
- Isocitrate + NADP+ → 2-Oxoglutarate + CO2 + NADPH in the cytosol. Isocitrate Dehydrogenase (NADP) (EC 1.1.1.42), encoded by 1051503.3.2894_7.peg.
- Citrate → Acetate + Oxaloacetate in the cytosol. Citrate Lyase (EC 4.1.3.6), no gene assigned.
- L-malate + NAD+ ⇌ H+ + NADH + Oxaloacetate in the cytosol. Malate Dehydrogenase (EC 1.1.1.299, 1.1.1.37), encoded by 1051503.3.2893_38.peg.
- Citrate + CoA + H+ ⇌ Acetyl-CoA + H2O + Oxaloacetate in the cytosol. Oxaloacetate synthase, reversible (EC 2.3.3.1, 2.3.3.3, 4.1.3.7), encoded by 1051503.3.1006.peg or 1051503.3.2895.peg.
- ATP + Oxaloacetate → ADP + CO2 + Phosphoenolpyruvate in the cytosol. phosphoenolpyruvate carboxykinase (EC 4.1.1.49), encoded by 1051503.3.3041_20.peg.
- FAD + Succinate ⇌ FADH2 + Fumarate in the cytosol. succinate dehydrogenase (EC 1.3.5.2), encoded by GYQ_RS0114370 and GYQ_RS0114365 and GYQ_RS0114360.
- Fumarate + H2O ⇌ L-malate in the cytosol. Fumarase (EC 4.2.1.2), encoded by 1051503.3.2652_36.peg or 1051503.3.3306_36.peg.
- L-malate + NAD+ → CO2 + NADH + Pyruvate in the cytosol. malic enzyme (NAD) (EC 1.1.1.38), encoded by GYQ_RS0115035 or GYQ_RS0118885.
- FADH2 + Ubiquinone-8 ⇌ FAD + Ubiquinol-8 in the cytosol. succinate dehyrdogenase (EC 1.3.99.1), encoded by (GYQ_RS0114360 and GYQ_RS0114365) or GYQ_RS0114370.
- Ubiquinone-8 + Succinate → Fumarate + Ubiquinol-8 in the cytosol. succinate dehydrogenase (irreversible) (EC 1.3.5.2), encoded by 1051503.3.2828_28.peg or 1051503.3.2830_32.peg.
- Menaquinone 8 + Succinate → Fumarate + Menaquinol 8 in the cytosol. succinate dehydrogenase (irreversible) (menaquinone8), encoded by 1051503.3.2828_28.peg or 1051503.3.2830_32.peg.
- ATP + CoA + Succinate ⇌ ADP + phosphate + Succinyl-CoA in the cytosol. succinyl-CoA synthetase (ADP-forming) (EC 6.2.1.5), encoded by 1051503.3.1759_21.peg or 1051503.3.1760_20.peg.
- dihydrolipoamide + Succinyl-CoA → S-Succinyldihydrolipoamide + CoA in the cytosol. succinyl-CoA:enzyme N6-(dihydrolipoyl)lysine S-succinyltransferase, irreversible, encoded by 1051503.3.2065_12.peg or 1051503.3.2066_11.peg.

Subsystem: Citric acid cycle